Mageeibacillus_0 (cgj-tang/MAMBO_MCMC_run): Glycerophospholipid metabolism
Organism: an organism or community that the file does not name
3 reactions and 1 gene.
The model file names no subsystems; reactions are grouped by the subsystem or pathway that their identifiers have in BiGG, VMH, KEGG or MetaCyc, so a group may be only a fragment of its pathway.

- H2O + Glycerophosphoethanolamine → Glycerol-3-phosphate + Aminoethanol in the cytosol_0. sn-Glycero-3-phosphoethanolamine glycerophosphohydrolase (EC 3.1.4.2, 3.1.4.46), encoded by kb|g.3028.peg.1123.
- CTP + Glycerol-3-phosphate → PPi + CDPglycerol in the cytosol_0. CTP:sn-glycerol-3-phosphate cytidylyltransferase (EC 2.7.7.39), encoded by unknown gene.
- H2O + Glycerophosphocholine → Glycerol-3-phosphate + Choline in the cytosol_0. sn-Glycero-3-phosphocholine glycerophosphohydrolase (EC 3.1.4.2, 3.1.4.46), encoded by kb|g.3028.peg.1123.